# Cardiolipin Biosynthesis CL(12:0/i-22:0/23:0/a-25:0) (SMP0194887)

Organism: Homo sapiens
Category: Metabolite Pathway / Metabolic

## Summary
Cardiolipin (CL) is an important component of the inner mitochondrial membrane where it constitutes about 20% of the total lipid composition. It is essential for the optimal function of numerous enzymes that are involved in mitochondrial energy metabolism (Wikipedia). Cardiolipin biosynthesis occurs mainly in the mitochondria, but there also exists an alternative synthesis route for CDP-diacylglycerol that takes place in the endoplasmic reticulum. This second route may supplement this pathway. All membrane-localized enzymes are coloured dark green in the image. First, dihydroxyacetone phosphate (or glycerone phosphate) from glycolysis is used by the cytosolic enzyme glycerol-3-phosphate dehydrogenase [NAD(+)] to synthesize sn-glycerol 3-phosphate. Second, the mitochondrial outer membrane enzyme glycerol-3-phosphate acyltransferase esterifies an acyl-group to the sn-1 position of sn-glycerol 3-phosphate to form 1-acyl-sn-glycerol 3-phosphate (lysophosphatidic acid or LPA). Third, the enzyme 1-acyl-sn-glycerol-3-phosphate acyltransferase converts LPA into phosphatidic acid (PA or 1,2-diacyl-sn-glycerol 3-phosphate) by esterifying an acyl-group to the sn-2 position of the glycerol backbone. PA is then transferred to the inner mitochondrial membrane to continue cardiolipin synthesis. Fourth, magnesium-dependent phosphatidate cytidylyltransferase catalyzes the conversion of PA into CDP-diacylglycerol. Fifth, CDP-diacylglycerol--glycerol-3-phosphate 3-phosphatidyltransferase synthesizes phosphatidylglycerophosphate (PGP). Sixth, phosphatidylglycerophosphatase and protein-tyrosine phosphatase dephosphorylates PGP to form phosphatidylglycerol (PG). Last, cardiolipin synthase catalyzes the synthesis of cardiolipin by transferring a phosphatidyl group from a second CDP-diacylglycerol to PG. It requires a divalent metal cation cofactor.

## References
PMID 16678169, PMID 21173190, PMID 22409430, PMID 16460752, PMID 24549054, PMID 7772607, PMID 14702039